Generated by homology with MetaCyc database (JunGeng/Microbiota-D3): inosine 5'-phosphate degradation
Organism: Enterococcus faecalis V583
3 reactions and 3 genes.

1. IMP dehydrogenase;inosine-5'-monophosphate dehydrogenase;inosine 5'-monophosphate dehydrogenase (IMP-DEHYDROG-RXN), EC 1.1.1.205
   IMP + NAD+ + H2O ⇌ NADH + H+ + XMP  (system)
   Genes: NP_816888.1
   Rhea 11711; KEGG R01130

2. xanthosine phosphorylase;purine nucleoside phosphorylase (XANTHOSINEPHOSPHORY-RXN), EC 2.4.2.1
   phosphate + xanthosine → alpha-D-ribose-1-phosphate + xanthine  (system)
   Genes: NP_813987.1
   Evidence: PMID 11337031, 12180982
   Rhea 27639; KEGG R02297

3. xanthine:NAD+ oxidoreductase;xanthine dehydrogenase (RXN0-901), EC 1.17.1.4
   NAD+ + H2O + xanthine ⇌ NADH + H+ + urate  (system)
   Genes: NP_816211.1
   Rhea 16672; KEGG R02103

Genes: NP_816888.1, NP_816211.1, NP_813987.1